AGORA2 Salmonella enterica subsp enterica serovar Hadar str RI 05P066: Peptide metabolism
Organism: Salmonella enterica subsp enterica serovar Hadar str RI 05P066
18 reactions and 9 genes.

1. Hydrolysis of L-alanyl-L-aspartate, EC 3.4.11.23
   L-alanyl-L-aspartate + H2O <-> L-alanine + L-aspartate  (cytosol)
   Genes: (SEH_RS25375 or WP_001018214.1) or SEH_RS19530 or SEH_RS27655 or SEH_RS14675 or SEH_RS24280 or (WP_000133541.1 or SEH_RS15285) or (SEH_RS19385 or SEH_RS24280)

2. Hydrolysis of L-alanyl-L-glutamine, EC 3.4.11.23
   L-alanyl-L-glutamine + H2O <-> L-alanine + L-glutamine  (cytosol)
   Genes: (WP_001018214.1 or SEH_RS25375) or SEH_RS19530 or SEH_RS27655 or SEH_RS14675 or SEH_RS24280 or (WP_000133541.1 or SEH_RS15285) or (SEH_RS19385 or SEH_RS24280)

3. Hydrolysis of L-alanyl-L-glutamate, EC 3.4.11.23
   L-alanyl-L-glutamate + H2O <-> L-alanine + L-glutamate  (cytosol)
   Genes: (WP_001018214.1 or SEH_RS25375) or SEH_RS19530 or SEH_RS27655 or SEH_RS14675 or SEH_RS24280 or (SEH_RS15285 or WP_000133541.1) or (SEH_RS19385 or SEH_RS24280)

4. Hydrolysis of L-alanylglycine, EC 3.4.11.23
   L-alanylglycine + H2O <-> L-alanine + Glycine  (cytosol)
   Genes: (SEH_RS25375 or WP_001018214.1) or SEH_RS19530 or SEH_RS27655 or SEH_RS14675 or SEH_RS24280 or (WP_000133541.1 or SEH_RS15285) or (SEH_RS19385 or SEH_RS24280)

5. Hydrolysis of L-alanyl-L-histidine, EC 3.4.11.23
   L-alanyl-L-histidine + H2O <-> L-alanine + L-histidine  (cytosol)
   Genes: (WP_001018214.1 or SEH_RS25375) or SEH_RS19530 or SEH_RS27655 or SEH_RS14675 or SEH_RS24280 or (WP_000133541.1 or SEH_RS15285) or (SEH_RS19385 or SEH_RS24280)

6. Hydrolysis of L-alanyl-L-leucine, EC 3.4.11.23
   L-alanyl-L-leucine + H2O <-> L-alanine + L-leucine  (cytosol)
   Genes: (SEH_RS25375 or WP_001018214.1) or SEH_RS19530 or SEH_RS27655 or SEH_RS14675 or SEH_RS24280 or (WP_000133541.1 or SEH_RS15285) or (SEH_RS19385 or SEH_RS24280)

7. Hydrolysis of L-alanyl-L-threonine, EC 3.4.11.23
   L-alanyl-L-threonine + H2O <-> L-alanine + L-threonine  (cytosol)
   Genes: (WP_001018214.1 or SEH_RS25375) or SEH_RS19530 or SEH_RS27655 or SEH_RS14675 or SEH_RS24280 or (WP_000133541.1 or SEH_RS15285) or (SEH_RS19385 or SEH_RS24280)

8. Hydrolysis of L-methionyl-L-alanine, EC 3.4.11.23
   H2O + L-methionyl-L-alanine <-> L-alanine + L-methionine  (cytosol)
   Genes: (WP_001018214.1 or SEH_RS25375) or SEH_RS19530 or SEH_RS27655 or SEH_RS14675 or SEH_RS24280 or (SEH_RS15285 or WP_000133541.1) or (SEH_RS24280 or SEH_RS19385)

9. Hydrolysis of Glycyl-L-methionine, EC 3.4.11.23
   Glycyl-L-methionine + H2O <-> Glycine + L-methionine  (cytosol)
   Genes: (WP_001018214.1 or SEH_RS25375) or SEH_RS19530 or SEH_RS27655 or SEH_RS14675 or SEH_RS24280 or (WP_000133541.1 or SEH_RS15285) or (SEH_RS24280 or SEH_RS19385)

10. Hydrolysis of Glycyl-L-asparagine, EC 3.4.11.23
   Glycyl-L-asparagine + H2O <-> L-asparagine + Glycine  (cytosol)
   Genes: (WP_001018214.1 or SEH_RS25375) or SEH_RS19530 or SEH_RS27655 or SEH_RS14675 or SEH_RS24280 or (SEH_RS15285 or WP_000133541.1) or (SEH_RS19385 or SEH_RS24280)

11. Hydrolysis of Glycyl-L-aspartate, EC 3.4.11.23
   Glycyl-L-aspartate + H2O <-> L-aspartate + Glycine  (cytosol)
   Genes: (WP_001018214.1 or SEH_RS25375) or SEH_RS19530 or SEH_RS27655 or SEH_RS14675 or SEH_RS24280 or (SEH_RS15285 or WP_000133541.1) or (SEH_RS19385 or SEH_RS24280)

12. Hydrolysis of Glycyl-L-glutamine, EC 3.4.11.23
   Glycyl-L-glutamine + H2O <-> L-glutamine + Glycine  (cytosol)
   Genes: (SEH_RS25375 or WP_001018214.1) or SEH_RS19530 or SEH_RS27655 or SEH_RS14675 or SEH_RS24280 or (WP_000133541.1 or SEH_RS15285) or (SEH_RS24280 or SEH_RS19385)

13. Hydrolysis of Glycyl-L-glutamate, EC 3.4.11.23
   Glycyl-L-glutamate + H2O <-> L-glutamate + Glycine  (cytosol)
   Genes: (SEH_RS25375 or WP_001018214.1) or SEH_RS19530 or SEH_RS27655 or SEH_RS14675 or SEH_RS24280 or (WP_000133541.1 or SEH_RS15285) or (SEH_RS24280 or SEH_RS19385)

14. Hydrolysis of Glycylleucine, EC 3.4.11.2
   Glycylleucine + H2O <-> Glycine + L-leucine  (cytosol)
   Genes: (SEH_RS25375 or WP_001018214.1) or SEH_RS19530 or SEH_RS27655 or SEH_RS14675 or SEH_RS24280 or (SEH_RS15285 or WP_000133541.1) or (SEH_RS24280 or SEH_RS19385)

15. Hydrolysis of Glycylphenylalanine, EC 3.4.11.2
   Glycylphenylalanine + H2O <-> Glycine + L-phenylalanine  (cytosol)
   Genes: (WP_001018214.1 or SEH_RS25375) or SEH_RS19530 or SEH_RS27655 or SEH_RS14675 or SEH_RS24280 or (WP_000133541.1 or SEH_RS15285) or (SEH_RS24280 or SEH_RS19385)

16. Hydrolysis of Prolylglycine, EC 3.4.13.18
   Glycylproline + H2O <-> Glycine + L-proline  (cytosol)
   Genes: (WP_001018214.1 or SEH_RS25375) or SEH_RS19530 or SEH_RS27655 or SEH_RS14675 or SEH_RS24280 or (SEH_RS15285 or WP_000133541.1) or (SEH_RS24280 or SEH_RS19385)

17. Hydrolysis of Glycyl-L-tyrosine, EC 3.4.11.23
   Glycyl-L-tyrosine + H2O <-> Glycine + L-tyrosine  (cytosol)
   Genes: (SEH_RS25375 or WP_001018214.1) or SEH_RS19530 or SEH_RS27655 or SEH_RS14675 or SEH_RS24280 or (SEH_RS15285 or WP_000133541.1) or (SEH_RS24280 or SEH_RS19385)

18. Gly-Cys aminopeptidase
   Gly-Cys + H2O -> L-cysteine + Glycine  (cytosol)
   Genes: (SEH_RS25375 or WP_001018214.1) or SEH_RS19530 or SEH_RS27655 or SEH_RS14675 or SEH_RS24280 or (WP_000133541.1 or SEH_RS15285) or (SEH_RS24280 or SEH_RS19385)

Genes: SEH_RS25375, WP_001018214.1, SEH_RS19530, SEH_RS27655, SEH_RS14675, SEH_RS24280, WP_000133541.1, SEH_RS15285, SEH_RS19385